One subsystem of bin20.mdl (vicru93/Community-scale-metabolic-modelling-in-AD), a genome-scale metabolic model of an organism or community that the file does not name: 5 reactions and 6 genes.
The model file names no subsystems; reactions are grouped by the subsystem or pathway that their identifiers have in BiGG, VMH, KEGG or MetaCyc, so a group may be only a fragment of its pathway.

1. 3-oxo-pimeloyl-[acp] methyl ester reductase, EC 1.1.1.100
   NADPH + H+ + 3-Ketopimeloyl-ACP-methyl-esters <=> NADP + 3-hydroxypimeloyl-ACP-methyl-esters  (cytosol)
   Genes: bin20_SPAdes_re-assembly_contigs.fa_assembly.RAST.CDS.1224 and bin20_SPAdes_re-assembly_contigs.fa_assembly.RAST.CDS.1224_mRNA
   MetaNetX MNXR113493

2. RXN-11481, EC 4.2.1.59
   3-hydroxypimeloyl-ACP-methyl-esters => H2O + Enoylpimeloyl-ACP-methyl-esters  (cytosol)
   Genes: bin20_SPAdes_re-assembly_contigs.fa_assembly.RAST.CDS.334_mRNA and bin20_SPAdes_re-assembly_contigs.fa_assembly.RAST.CDS.334
   MetaNetX MNXR102206

3. RXN-11482, EC 1.3.1.10
   NADPH + H+ + Enoylpimeloyl-ACP-methyl-esters <=> NADP + O-[S-(6-methoxycarbonylhexanoyl)pantetheine-4'-phosphoryl]-L-serine(1-) residue  (cytosol)
   Genes: bin20_SPAdes_re-assembly_contigs.fa_assembly.RAST.CDS.2647_mRNA and bin20_SPAdes_re-assembly_contigs.fa_assembly.RAST.CDS.2647

4. RXN-11477, EC 4.2.1.59
   3-Hydroxyglutaryl-ACP-methyl-ester => H2O + Enoylglutaryl-ACP-methyl-esters  (cytosol)
   Genes: bin20_SPAdes_re-assembly_contigs.fa_assembly.RAST.CDS.334_mRNA and bin20_SPAdes_re-assembly_contigs.fa_assembly.RAST.CDS.334
   MetaNetX MNXR102159

5. RXN-11478, EC 1.3.1.10
   NADPH + H+ + Enoylglutaryl-ACP-methyl-esters <=> NADP + Glutaryl-ACP-methyl-esters  (cytosol)
   Genes: bin20_SPAdes_re-assembly_contigs.fa_assembly.RAST.CDS.2647_mRNA and bin20_SPAdes_re-assembly_contigs.fa_assembly.RAST.CDS.2647

Subsystem: biotin biosynthesis I